One subsystem of RECON1 (zakandrewking/Theseus), a genome-scale metabolic model of Homo sapiens: 9 reactions and 5 genes.

1. GTP cyclohydrolase I, EC 3.5.4.16
   GTP + H2O => 2-Amino-4-hydroxy-6-(erythro-1,2,3-trihydroxypropyl)dihydropteridine triphosphate + Formate + H+  (cytosol)
   Genes: GCH1

2. 6-pyruvoyltetrahydropterin synthase, EC 4.2.3.12
   2-Amino-4-hydroxy-6-(erythro-1,2,3-trihydroxypropyl)dihydropteridine triphosphate => 6-Pyruvoyl-5,6,7,8-tetrahydropterin + Inorganic triphosphate  (cytosol)
   Genes: PTS

3. sepiapterin reductase, EC 1.1.1.153
   6-Pyruvoyl-5,6,7,8-tetrahydropterin + 2 H+ + 2 NADPH => 2 NADP+ + Tetrahydrobiopterin  (cytosol)
   Genes: SPR

4. GTP cyclohydrolase I, nuclear, EC 3.5.4.16
   GTP + H2O => 2-Amino-4-hydroxy-6-(erythro-1,2,3-trihydroxypropyl)dihydropteridine triphosphate + Formate + H+  (nucleus)
   Genes: GCH1

5. 6-pyruvoyltetrahydropterin synthase, nuclear, EC 4.2.3.12
   2-Amino-4-hydroxy-6-(erythro-1,2,3-trihydroxypropyl)dihydropteridine triphosphate => 6-Pyruvoyl-5,6,7,8-tetrahydropterin + Inorganic triphosphate  (nucleus)
   Genes: PTS

6. sepiapterin reductase, nuclear, EC 1.1.1.153
   6-Pyruvoyl-5,6,7,8-tetrahydropterin + 2 H+ + 2 NADPH => 2 NADP+ + Tetrahydrobiopterin  (nucleus)
   Genes: SPR

7. Tetrahydrobiopterin-4a-carbinolamine dehydratase
   Tetrahydrobiopterin-4a-carbinolamine => 6,7-Dihydrobiopterin + H2O  (cytosol)
   Genes: PCBD1 or PCBD1

8. 6,7-dihydropteridine reductase, EC 1.5.1.34
   6,7-Dihydrobiopterin + H+ + NADH => NAD+ + Tetrahydrobiopterin  (cytosol)
   Genes: QDPR

9. 6,7-dihydropteridine reduction
   5-Methyltetrahydrofolate + 6,7-Dihydrobiopterin => H+ + 5,10-Methylenetetrahydrofolate + Tetrahydrobiopterin  (cytosol)

Genes: QDPR, GCH1, PTS, SPR, PCBD1

Subsystem: Tetrahydrobiopterin